A KEGG organism pathway
Organism: Ureaplasma parvum serovar 3 ATCC 27815 (Prokaryotes > Bacteria > Mycoplasmatota > Ureaplasma)
Projected from a reference pathway through KEGG orthologs, so not all of it need apply to this organism.

## Reactions
  Propanoyl phosphate <=> Propanoyl-CoA. Propanoyl-CoA + Orthophosphate <=> Propanoyl phosphate + CoA (R00921, EC 2.3.1.8). Catalysed by phosphate acetyltransferase: UPA3_0065.
  Propanoate <=> Propanoyl phosphate. ATP + Propanoate <=> ADP + Propanoyl phosphate (R01353, EC 2.7.2.1). Catalysed by acetate kinase: ackA (UPA3_0502).

The pathway described above: Propanoate metabolism - Ureaplasma parvum serovar 3 ATCC 27815
KEGG pathway upa00640
Class: Metabolism > Carbohydrate metabolism
